BiGGr 562_33282: Lipopolysaccharide Biosynthesis / Recycling
Organism: Escherichia coli (genome 562.33282)
22 reactions and 23 genes.
The model file names no subsystems; reactions are grouped by the subsystem or pathway that their identifiers have in BiGG, VMH, KEGG or MetaCyc, so a group may be only a fragment of its pathway.

1. Tetraacyldisaccharide 4'kinase (TDSK), EC 2.7.1.130
   ATP(4-) + 2,3,2',3'-tetrakis(3-hydroxytetradecanoyl)-alpha-D-glucosaminyl-1,6-beta-D-glucosamine 1-phosphate(2-) → ADP(3-) + hydron + lipid IVA(4-)  (cytosol)
   Genes: MJBJOAOO_01943

2. D-glycero-D-manno-hepose 1-phosphate adenyltransferase (GMHEPAT), EC 2.7.7.70
   ATP(4-) + D-glycero-beta-D-manno-heptose 1-phosphate(2-) + hydron → ADP-D-glycero-beta-D-manno-heptose(2-) + diphosphate(3-)  (cytosol)
   Genes: MJBJOAOO_00654

3. ADP-D-glycero-D-manno-heptose epimerase (AGMHE), EC 5.1.3.20
   ADP-D-glycero-beta-D-manno-heptose(2-) → ADP-L-glycero-beta-D-manno-heptose(2-)  (cytosol)
   Genes: MJBJOAOO_00084

4. heptosyltransferase I (LPS core synthesis) (HEPT1), EC 2.4
   ADP-L-glycero-beta-D-manno-heptose(2-) + (Kdo)2-lipid A(6-) (E. coli) → ADP(3-) + hydron + heptosyl-(KDO)2-lipid A(6-)  (cytosol)
   Genes: MJBJOAOO_00082

5. 3-deoxy-D-manno-octulosonic acid transferase (MOAT), EC 2.4.99.12
   CMP-3-deoxy-beta-D-manno-octulosonate(2-) + lipid IVA(4-) → cytidine 5'-monophosphate(2-) + hydron + (KDO)-lipid IVA(5-)  (cytosol)
   Genes: MJBJOAOO_00073

6. 3-deoxy-D-manno-octulosonic acid transferase (MOAT2), EC 2.4.99.13
   CMP-3-deoxy-beta-D-manno-octulosonate(2-) + (KDO)-lipid IVA(5-) → cytidine 5'-monophosphate(2-) + hydron + (KDO)2-lipid IVA(6-)  (cytosol)
   Genes: MJBJOAOO_00073

7. sedoheptulose 7-phosphate isomerase (S7PI), EC 5.3.1.28
   sedoheptulose 7-phosphate(2-) → D-glycero-D-manno-heptose 7-phosphate(2-)  (cytosol)
   Genes: MJBJOAOO_03838

8. D-glycero-D-manno-heptose 7-phosphate kinase (GMHEPK)
   ATP(4-) + D-glycero-D-manno-heptose 7-phosphate(2-) → ADP(3-) + D-glycero-beta-D-manno-heptose 1,7-bisphosphate(4-) + hydron  (cytosol)
   Genes: MJBJOAOO_00654

9. D-glycero-D-manno-heptose 1,7-bisphosphate phosphatase (GMHEPPA)
   D-glycero-beta-D-manno-heptose 1,7-bisphosphate(4-) + H2O → D-glycero-beta-D-manno-heptose 1-phosphate(2-) + phosphate  (cytosol)
   Genes: MJBJOAOO_03884

10. 3-deoxy -D-manno-octulosonic -acid 8-phosphate synthase (KDOPS), EC 2.5.1.55
   aldehydo-D-arabinose 5-phosphate(2-) + H2O + phosphonatoenolpyruvate → 3-deoxy-alpha-D-manno-2-octulosonate-8-phosphate(3-) + phosphate  (cytosol)
   Genes: MJBJOAOO_02291

11. 3-deoxy-manno-octulosonate-8-phosphatase (KDOPP), EC 3.1.3.45
   H2O + 3-deoxy-alpha-D-manno-2-octulosonate-8-phosphate(3-) → 3-deoxy-alpha-D-manno-oct-2-ulosonate + phosphate  (cytosol)
   Genes: MJBJOAOO_00507

12. 3-deoxy-manno-octulosonate cytidylyltransferase (KDOCT2), EC 2.7.7.38
   CTP(4-) + 3-deoxy-alpha-D-manno-oct-2-ulosonate → CMP-3-deoxy-beta-D-manno-octulosonate(2-) + diphosphate(3-)  (cytosol)
   Genes: MJBJOAOO_01946

13. UDP-3-O-acetylglucosamine deacetylase (UHGADA), EC 3.5.1.108
   H2O + UDP-3-O-[(3R)-3-hydroxytetradecanoyl]-N-acetylglucosamine(2-) → acetate + UDP-3-O-[(3R)-3-hydroxytetradecanoyl]-alpha-D-glucosamine(1-)  (cytosol)
   Genes: MJBJOAOO_03988

14. lipid A transport via ABC system (periplasm) (LIPAabcpp)
   ATP(4-) [cytosol] + H2O [cytosol] + (Kdo)2-lipid A(6-) (E. coli) [cytosol] → ADP(3-) [cytosol] + hydron [cytosol] + (Kdo)2-lipid A(6-) (E. coli) [periplasm] + phosphate [cytosol]
   Genes: MJBJOAOO_01942

15. lipid A transport via ABC system (periplasm to extracellular) (LIPAabctex)
   ATP(4-) [cytosol] + H2O [cytosol] + (Kdo)2-lipid A(6-) (E. coli) [periplasm] → ADP(3-) [cytosol] + hydron [cytosol] + (Kdo)2-lipid A(6-) (E. coli) [extracellular space] + phosphate [cytosol]
   Genes: MJBJOAOO_04260 and MJBJOAOO_04261 and MJBJOAOO_00506 and MJBJOAOO_00504 and MJBJOAOO_00505 and MJBJOAOO_04027 and MJBJOAOO_03418

16. enterobacterial common antigen transferase (flippase, cytoplasm to periplasm) (ECAtpp)
   alpha-D-FucNAc4-(1->4)-beta-D-ManNAcA-(1->4)-D-GlcNAc-undecaprenyl diphosphate(3-) [cytosol] → alpha-D-FucNAc4-(1->4)-beta-D-ManNAcA-(1->4)-D-GlcNAc-undecaprenyl diphosphate(3-) [periplasm]
   Genes: MJBJOAOO_04758

17. UDP-glucuronate C-4'' decarboxylase (UDPGDC), EC 1.1.1.305
   NAD(1-) + UDP-alpha-D-glucuronate(3-) → CO2 + NADH(2-) + UDP-beta-L-threo-pentopyranos-4-ulose(2-)  (cytosol)
   Genes: MJBJOAOO_01511

18. UDP-4''-ketopentose:UDP-4-amino-4-deoxy-L-arabinose aminotransferase (UDPKAAT), EC 2.6.1.87
   L-glutamate(1-) + UDP-beta-L-threo-pentopyranos-4-ulose(2-) ⇌ 2-oxoglutarate(2-) + UDP-4-amino-4-deoxy-beta-L-arabinopyranose(1-)  (cytosol)
   Genes: MJBJOAOO_03187

19. UDP-L-Ara4N formyltransferase (ULA4NFT), EC 2.1.2.13
   (6R)-10-formyltetrahydrofolate(2-) + UDP-4-amino-4-deoxy-beta-L-arabinopyranose(1-) → hydron + (6S)-5,6,7,8-tetrahydrofolate(2-) + UDP-4-deoxy-4-formamido-beta-L-arabinopyranose(2-)  (cytosol)
   Genes: MJBJOAOO_01511

20. undecaprenyl phosphate transport (cytoplasm to periplasm) (UDCPPtppi)
   ditrans,polycis-undecaprenyl phosphate(2-) [periplasm] → ditrans,polycis-undecaprenyl phosphate(2-) [cytosol]

21. KDO(2)-lipid IV A transport via ABC system (periplasm to extracellular) (K2L4Aabctex)
   ATP(4-) [cytosol] + H2O [cytosol] + (KDO)2-lipid IVA(6-) [periplasm] → ADP(3-) [cytosol] + hydron [cytosol] + (KDO)2-lipid IVA(6-) [extracellular space] + phosphate [cytosol]
   Genes: MJBJOAOO_04260 and MJBJOAOO_04261 and MJBJOAOO_00506 and MJBJOAOO_00504 and MJBJOAOO_00505 and MJBJOAOO_04027 and MJBJOAOO_03418

22. 3-hydroxybenzoyl-CoA thioesterase (3HBZCT)
   3-hydroxybenzoyl-CoA(4-) + H2O → 3-hydroxybenzoic acid + coenzyme A(4-)  (cytosol)
   Genes: MJBJOAOO_03462

Genes: MJBJOAOO_00073, MJBJOAOO_01943, MJBJOAOO_01946, MJBJOAOO_03884, MJBJOAOO_03838, MJBJOAOO_00084, MJBJOAOO_00654, MJBJOAOO_02291, MJBJOAOO_00507, MJBJOAOO_03988, MJBJOAOO_01942, MJBJOAOO_04758, MJBJOAOO_01511, MJBJOAOO_03187, MJBJOAOO_00082, MJBJOAOO_04260, MJBJOAOO_04261, MJBJOAOO_00506, MJBJOAOO_00504, MJBJOAOO_00505, MJBJOAOO_04027, MJBJOAOO_03418, MJBJOAOO_03462